Pathway: Glyoxylate and dicarboxylate metabolism - Vibrio anguillarum M3
KEGG pathway lag00630
Organism: Vibrio anguillarum M3 (Prokaryotes > Bacteria > other Gammaproteobacteria > Vibrio)
Projected from a reference pathway through KEGG orthologs, so not all of it need apply to this organism.
Class: Metabolism > Carbohydrate metabolism

## Glyoxylate cycle (module M00012, complete in this genome)
(1) Acetyl-CoA + Oxaloacetate <=> Citrate. Citrate + CoA <=> Acetyl-CoA + H2O + Oxaloacetate (R00351, EC 2.3.3.1, 2.3.3.5). Catalysed by citrate synthase: gltA (N175_05520); 2-methylcitrate synthase: N175_08785.
(2) Citrate <=> cis-Aconitate. Citrate <=> cis-Aconitate + H2O (R01325, EC 4.2.1.3). Catalysed by aconitate hydratase 2 / 2-methylisocitrate dehydratase: N175_12630.
(3) cis-Aconitate <=> Isocitrate. Isocitrate <=> cis-Aconitate + H2O (R01900, EC 4.2.1.3). Catalysed by aconitate hydratase 2 / 2-methylisocitrate dehydratase: N175_12630.
(4) Isocitrate => Glyoxylate. Isocitrate <=> Succinate + Glyoxylate (R00479, EC 4.1.3.1). Catalysed by isocitrate/methylisocitrate lyase: N175_11775.
(5) Acetyl-CoA + Glyoxylate <=> (S)-Malate. (S)-Malate + CoA <=> Acetyl-CoA + H2O + Glyoxylate (R00472, EC 2.3.3.9). Catalysed by malate synthase: N175_11785.
(6) (S)-Malate <=> Oxaloacetate. (S)-Malate + NAD+ <=> Oxaloacetate + NADH + H+ (R00342, EC 1.1.1.37). Catalysed by malate dehydrogenase: N175_13760.

## Further reactions
  2-Phosphoglycolate => Glycolate. 2-Phosphoglycolate + H2O <=> Glycolate + Orthophosphate (R01334, EC 3.1.3.18). Catalysed by phosphoglycolate phosphatase: N175_02860.
  Glyoxylate + L-Glutamate => 2-Oxoglutarate + Glycine. Glycine + 2-Oxoglutarate <=> Glyoxylate + L-Glutamate (R00372, EC 2.6.1.44). Catalysed by alanine-glyoxylate transaminase / serine-glyoxylate transaminase / serine-pyruvate transaminase: N175_14075.
  Glyoxylate => Glycine. L-Alanine + Glyoxylate <=> Pyruvate + Glycine (R00369, EC 2.6.1.44). Catalysed by alanine-glyoxylate transaminase / serine-glyoxylate transaminase / serine-pyruvate transaminase: N175_14075.
  Glycine => L-Serine. 5,10-Methylenetetrahydrofolate + Glycine + H2O <=> Tetrahydrofolate + L-Serine (R00945, EC 2.1.2.1). Catalysed by glycine hydroxymethyltransferase: N175_10875, N175_18310.
  L-Serine + Glyoxylate <=> Hydroxypyruvate + Glycine (R00588, EC 2.6.1.45). Catalysed by alanine-glyoxylate transaminase / serine-glyoxylate transaminase / serine-pyruvate transaminase: N175_14075.
  Hydroxypyruvate => D-Glycerate. D-Glycerate + NAD+ <=> Hydroxypyruvate + NADH + H+ (R01388, EC 1.1.1.29). Catalysed by glycerate dehydrogenase: N175_03490.
  Glycine => Ammonia. Glycine + Tetrahydrofolate + NAD+ <=> 5,10-Methylenetetrahydrofolate + Ammonia + CO2 + NADH + H+ (R01221, EC 1.4.1.27). Catalysed by glycine cleavage system P protein (glycine dehydrogenase): N175_18300; dihydrolipoyl dehydrogenase: N175_02790, N175_12720; glycine cleavage system T protein (aminomethyltransferase): gcvT (N175_18320); glycine cleavage system H protein: N175_18305.
  Glycolate <=> Glyoxylate. Glycolate + NAD+ <=> Glyoxylate + NADH + H+ (R00717, EC 1.1.1.29). Catalysed by glycerate dehydrogenase: N175_03490.
  L-Glutamate => L-Glutamine. ATP + L-Glutamate + Ammonia <=> ADP + Orthophosphate + L-Glutamine (R00253, EC 6.3.1.2). Catalysed by glutamine synthetase: glnA (N175_00290).
  D-Glycerate => 2-Phospho-D-glycerate. D-Glycerate + ATP <=> 2-Phospho-D-glycerate + ADP (R08572, EC 2.7.1.165). Catalysed by glycerate 2-kinase: N175_12625.
  Acetate => Acetyl-CoA. ATP + Acetate + CoA <=> AMP + Diphosphate + Acetyl-CoA (R00235, EC 6.2.1.1). Catalysed by acetyl-CoA synthetase: N175_02435.
  4-Hydroxy-2-oxoglutarate <=> Pyruvate + Glyoxylate (R00470, EC 4.1.3.42). Catalysed by 2-dehydro-3-deoxyphosphogluconate aldolase / (4S)-4-hydroxy-2-oxoglutarate aldolase: N175_06200.
  N-Formylderivatives => Formate. 10-Formyltetrahydrofolate + H2O <=> Formate + Tetrahydrofolate (R00944, EC 3.5.1.10). Catalysed by formyltetrahydrofolate deformylase: N175_10180.

## Compounds on the reference map, across all species
Oxygen; CO2; Ammonia; Pyruvate; Acetyl-CoA; L-Glutamate; 2-Oxoglutarate; Hydrogen peroxide; Acetate; Oxaloacetate; Glycine; Succinate; Glyoxylate; L-Aspartate; Formate; L-Glutamine; L-Serine; Succinyl-CoA; Propanoyl-CoA; Glycerone phosphate; Butanoyl-CoA; (S)-Malate; Citrate; Glycolate; Hydroxypyruvate; 3-Phospho-D-glycerate; Oxalate; D-Glycerate; Glycolaldehyde; Isocitrate; Oxalyl-CoA; Acetoacetyl-CoA; cis-Aconitate; meso-Tartaric acid; 2-Phospho-D-glycerate; (S)-Methylmalonyl-CoA; Formyl-CoA; Crotonoyl-CoA; Pentanoyl-CoA; (R,R)-Tartaric acid; Dihydroxyfumarate; 2-Phosphoglycolate; 4-Hydroxy-2-oxoglutarate; 2-Hydroxy-3-oxopropanoate; D-Ribulose 1,5-bisphosphate; (R)-Methylmalonyl-CoA; Ethylene glycol; Mesaconate; 3-Ethylmalate; 3-Oxalomalate; 3-Propylmalate; Formyl phosphate; 2-Hydroxy-3-oxoadipate; 2-Hydroxy-3-oxosuccinate; trans-2,3-Epoxysuccinate; (R)-3-Hydroxybutanoyl-CoA; L-threo-3-Methylaspartate; L-Malyl-CoA; Iminoaspartate; L-erythro-3-Methylmalyl-CoA; 2-Methylfumaryl-CoA; N-Formylderivatives; (2S)-Ethylmalonyl-CoA; (2S)-Methylsuccinyl-CoA; D-erythro-3-Hydroxyaspartate; (2R)-Ethylmalonyl-CoA; D-Ribulose 1-phosphate

## Modules complete in this genome
  Glyoxylate cycle (M00012)
  Glycine cleavage system (M00621)

## Related pathways
  Glycolysis / Gluconeogenesis; Citrate cycle (TCA cycle); Pentose phosphate pathway; Ascorbate and aldarate metabolism; Fatty acid degradation; Purine metabolism; Alanine, aspartate and glutamate metabolism; Glycine, serine and threonine metabolism; Cysteine and methionine metabolism; Pyruvate metabolism; Carbon fixation by Calvin cycle; Vitamin B6 metabolism; Nitrogen metabolism
